Reactions with no subsystem in Komagataella phaffii GS115 (part 5 of 128)
Subsystem of modelPP_SOD (edkerk/pcSecYeastSpecies), a genome-scale metabolic model of Komagataella phaffii GS115. It holds 18082 reactions and 849 genes.

809. mannose-(inositol-P)2-ceramide synthase (ceramide-3, 26C), yeast-specific (MIP2CS326_PP_no_1_fwd)
   phosphatidyl-1D-myo-inositol, yeast-specific + mannose-inositol phosphorylceramide, ceramide-3 (26C) → 1,2-Diacylglycerol, yeast-specific + mannose-(inositol-P)2-ceramide, ceramide-3 (26C), yeast-specific  (cytoplasm)
   Genes: PAS_chr3_0735

810. Average mannose-(inositol-P)2-ceramide (MIP2Cavg)
   0.5881 mannose-(inositol-P)2-ceramide, ceramide-3 (24C), yeast-specific + 0.4012 mannose-(inositol-P)2-ceramide, ceramide-3 (26C), yeast-specific + 0.0107 mannose-(inositol-P)2-ceramide, ceramide-4 (24C), yeast-specific → Average mannose-(inositol-P)2-ceramide  (cytoplasm)

811. Mannose-(inositol-P)2-ceramide, ceramide-3 (26C) phospholipase C (MIP2C326PLC_PP_no_1_fwd)
   H2O + mannose-(inositol-P)2-ceramide, ceramide-3 (26C), yeast-specific → H+ + Ceramide-3 (Phytosphingosine:n-C26:0OH) + Mannose-(inositol-P)2  (cytoplasm)
   Genes: PAS_chr4_0866

812. Mannose-inositol phosphorylceramide, ceramide-3 (26C) phospholipase C (MIPC326PLC_PP_no_1_fwd)
   H2O + mannose-inositol phosphorylceramide, ceramide-3 (26C) → H+ + Ceramide-3 (Phytosphingosine:n-C26:0OH) + mannose-1D-myo-Inositol 1-phosphate  (cytoplasm)
   Genes: PAS_chr4_0866

813. inositol phosphorylceramide, ceramide-3 (26C) phospholipase C (IPC326PLC_PP_no_1_fwd)
   H2O + Inositol phosphorylceramide, ceramide-3 (26C), yeast-specific → H+ + 1D-myo-Inositol 1-phosphate + Ceramide-3 (Phytosphingosine:n-C26:0OH)  (cytoplasm)
   Genes: PAS_chr4_0866

814. Inositol phosphoryceramide synthase (ceramide-2, 26C), yeast-specific (IPCS226_PP_no_1_fwd)
   phosphatidyl-1D-myo-inositol, yeast-specific + Phytoceramide(C18:C26) → 1,2-Diacylglycerol, yeast-specific + Inositol phosphorylceramide, ceramide-2 (26C), yeast-specific  (cytoplasm)
   Genes: PAS_chr2-2_0330

815. mannose-inositol phosphorylceramide synthase (ceramide-2, 26C), yeast-specific (MIPCS226_SC_no_1_fwd)
   GDP-D-mannose + Inositol phosphorylceramide, ceramide-2 (26C), yeast-specific → H+ + GDP + mannose-inositol phosphorylceramide, ceramide-2 (26C), yeast-specific  (cytoplasm)
   Genes: PAS_chr1-3_0218

816. mannose-(inositol-P)2-ceramide synthase (ceramide-2, 24C), yeast-specific (MIP2CS226_PP_no_1_fwd)
   phosphatidyl-1D-myo-inositol, yeast-specific + mannose-inositol phosphorylceramide, ceramide-2 (26C), yeast-specific → 1,2-Diacylglycerol, yeast-specific + mannose-(inositol-P)2-ceramide, ceramide-2 (26C), yeast-specific  (cytoplasm)
   Genes: PAS_chr3_0735

817. Mannose-(inositol-P)2-ceramide, ceramide-2 (26C) phospholipase C (MIP2C226PLC_PP_no_1_fwd)
   H2O + mannose-(inositol-P)2-ceramide, ceramide-2 (26C), yeast-specific → H+ + Phytoceramide(C18:C26) + Mannose-(inositol-P)2  (cytoplasm)
   Genes: PAS_chr4_0866

818. Ceramidase (cer2_26) (CERASE226_no_1_fwd)
   H2O + Phytoceramide(C18:C26) → hexacosanoate + Phytosphingosine  (cytoplasm)
   Genes: PAS_chr2-2_0252

819. fatty-acid--CoA ligase (n-C26:0) (FACOAL260_no_3_fwd)
   ATP + CoA + hexacosanoate → Diphosphate + AMP + Hexacosanoyl-CoA  (cytoplasm)
   Genes: PAS_chr1-4_0080

820. Ceramide-2 synthase (26C) (CERS226_no_2_fwd)
   Hexacosanoyl-CoA + Phytosphingosine → H+ + CoA + Phytoceramide(C18:C26)  (cytoplasm)
   Genes: PAS_chr2-2_0193

821. Ceramidase (cer2_26) (CERASE226_no_2_fwd)
   H2O + Phytoceramide(C18:C26) → hexacosanoate + Phytosphingosine  (cytoplasm)
   Genes: PAS_c034_0025

822. Ceramide-2 synthase (24C) (CERS224_no_1_fwd)
   Tetracosanoyl-CoA + Phytosphingosine → H+ + CoA + Phytoceramide(C18:C24)  (cytoplasm)
   Genes: PAS_chr1-1_0358

823. Ceramide-3 synthase (24C) (CERS324_no_1_fwd)
   H+ + Oxygen + NADPH + Phytoceramide(C18:C24) → H2O + NADP + Ceramide-3 (Phytosphingosine:n-C24:0OH)  (cytoplasm)
   Genes: PAS_chr3_0535

824. Ceramide-4 synthase (24C) (CERS424_no_1_fwd)
   H+ + Oxygen + NADPH + Ceramide-3 (Phytosphingosine:n-C24:0OH) → H2O + NADP + Ceramide-4 (Phytosphingosine:n-C24:0:2OH)  (cytoplasm)
   Genes: PAS_chr3_0535

825. Inositol phosphorylceramide synthase (ceramide-4, 24C), yeast-specific (IPCS424_PP_no_1_fwd)
   phosphatidyl-1D-myo-inositol, yeast-specific + Ceramide-4 (Phytosphingosine:n-C24:0:2OH) → 1,2-Diacylglycerol, yeast-specific + Inositol phosphorylceramide, ceramide-4 (24C), yeast-specific  (cytoplasm)
   Genes: PAS_chr2-2_0330

826. inositol phosphorylceramide, ceramide-4 (24C) phospholipase C (IPC424PLC_PP_no_1_fwd)
   H2O + Inositol phosphorylceramide, ceramide-4 (24C), yeast-specific → H+ + 1D-myo-Inositol 1-phosphate + Ceramide-4 (Phytosphingosine:n-C24:0:2OH)  (cytoplasm)
   Genes: PAS_chr4_0866

827. mannose-inositol phosphorylceramide synthase (ceramide-4, 24C), yeast-specific (MIPCS424_SC_no_1_fwd)
   GDP-D-mannose + Inositol phosphorylceramide, ceramide-4 (24C), yeast-specific → H+ + GDP + mannose-inositol phosphorylceramide, ceramide-4 (24C), yeast-specific  (cytoplasm)
   Genes: PAS_chr1-3_0218

828. mannose-(inositol-P)2-ceramide synthase (ceramide-4, 24C), yeast specific (mip2cs424_pp_no_1_fwd)
   phosphatidyl-1D-myo-inositol, yeast-specific + mannose-inositol phosphorylceramide, ceramide-4 (24C), yeast-specific → 1,2-Diacylglycerol, yeast-specific + mannose-(inositol-P)2-ceramide, ceramide-4 (24C), yeast-specific  (cytoplasm)
   Genes: PAS_chr3_0735

829. Mannose-(inositol-P)2-ceramide, ceramide-4 (24C) phospholipase C (mip2c424plc_pp_no_1_fwd)
   H2O + mannose-(inositol-P)2-ceramide, ceramide-4 (24C), yeast-specific → H+ + Ceramide-4 (Phytosphingosine:n-C24:0:2OH) + Mannose-(inositol-P)2  (cytoplasm)
   Genes: PAS_chr4_0866

830. Mannose-inositol phosphorylceramide, ceramide-4 (24C) phospholipase C (mipc424plc_pp_no_1_fwd)
   H2O + mannose-inositol phosphorylceramide, ceramide-4 (24C), yeast-specific → H+ + Ceramide-4 (Phytosphingosine:n-C24:0:2OH) + mannose-1D-myo-Inositol 1-phosphate  (cytoplasm)
   Genes: PAS_chr4_0866

831. Inositol phosphorylceramide synthase (ceramide-3, 24C), yeast-specific (IPCS324_PP_no_1_fwd)
   phosphatidyl-1D-myo-inositol, yeast-specific + Ceramide-3 (Phytosphingosine:n-C24:0OH) → 1,2-Diacylglycerol, yeast-specific + Inositol phosphorylceramide, ceramide-3 (24C), yeast-specific  (cytoplasm)
   Genes: PAS_chr2-2_0330

832. mannose-inositol phosphorylceramide synthase (ceramide-3, 24C), yeast-specific (MIPCS324_SC_no_1_fwd)
   GDP-D-mannose + Inositol phosphorylceramide, ceramide-3 (24C), yeast-specific → H+ + GDP + mannose-inositol phosphorylceramide, ceramide-3 (24C), yeast-specific  (cytoplasm)
   Genes: PAS_chr1-3_0218

833. mannose-(inositol-P)2-ceramide synthase (ceramide-3, 24C), yeast specific (MIP2CS324_PP_no_1_fwd)
   phosphatidyl-1D-myo-inositol, yeast-specific + mannose-inositol phosphorylceramide, ceramide-3 (24C), yeast-specific → 1,2-Diacylglycerol, yeast-specific + mannose-(inositol-P)2-ceramide, ceramide-3 (24C), yeast-specific  (cytoplasm)
   Genes: PAS_chr3_0735

834. Mannose-(inositol-P)2-ceramide, ceramide-3 (24C) phospholipase C (MIP2C324PLC_PP_no_1_fwd)
   H2O + mannose-(inositol-P)2-ceramide, ceramide-3 (24C), yeast-specific → H+ + Ceramide-3 (Phytosphingosine:n-C24:0OH) + Mannose-(inositol-P)2  (cytoplasm)
   Genes: PAS_chr4_0866

835. Mannose-inositol phosphorylceramide, ceramide-3 (24C) phospholipase C (MIPC324PLC_PP_no_1_fwd)
   H2O + mannose-inositol phosphorylceramide, ceramide-3 (24C), yeast-specific → H+ + Ceramide-3 (Phytosphingosine:n-C24:0OH) + mannose-1D-myo-Inositol 1-phosphate  (cytoplasm)
   Genes: PAS_chr4_0866

836. inositol phosphorylceramide, ceramide-3 (24C) phospholipase C (IPC324PLC_PP_no_1_fwd)
   H2O + Inositol phosphorylceramide, ceramide-3 (24C), yeast-specific → H+ + 1D-myo-Inositol 1-phosphate + Ceramide-3 (Phytosphingosine:n-C24:0OH)  (cytoplasm)
   Genes: PAS_chr4_0866

837. Inositol phosphorylceramide synthase (ceramide-2, 24C), yeast-specific (IPCS224_PP_no_1_fwd)
   phosphatidyl-1D-myo-inositol, yeast-specific + Phytoceramide(C18:C24) → 1,2-Diacylglycerol, yeast-specific + Inositol phosphorylceramide, ceramide-2 (24C), yeast-specific  (cytoplasm)
   Genes: PAS_chr2-2_0330

838. mannose-inositol phosphorylceramide synthase (ceramide-2, 24C), yeast-specific (MIPCS224_SC_no_1_fwd)
   GDP-D-mannose + Inositol phosphorylceramide, ceramide-2 (24C), yeast-specific → H+ + GDP + mannose-inositol phosphorylceramide, ceramide-2 (24C), yeast-specific  (cytoplasm)
   Genes: PAS_chr1-3_0218

839. mannose-(inositol-P)2-ceramide synthase (ceramide-2, 26C), yeast specific (MIP2CS224_PP_no_1_fwd)
   phosphatidyl-1D-myo-inositol, yeast-specific + mannose-inositol phosphorylceramide, ceramide-2 (24C), yeast-specific → 1,2-Diacylglycerol, yeast-specific + mannose-(inositol-P)2-ceramide, ceramide-2 (24C), yeast-specific  (cytoplasm)
   Genes: PAS_chr3_0735

840. Mannose-(inositol-P)2-ceramide, ceramide-2 (24C) phospholipase C (MIP2C224PLC_PP_no_1_fwd)
   H2O + mannose-(inositol-P)2-ceramide, ceramide-2 (24C), yeast-specific → H+ + Phytoceramide(C18:C24) + Mannose-(inositol-P)2  (cytoplasm)
   Genes: PAS_chr4_0866

841. Ceramidase (cer2_24) (CERASE224_no_1_fwd)
   H2O + Phytoceramide(C18:C24) → tetracosanoate + Phytosphingosine  (cytoplasm)
   Genes: PAS_chr2-2_0252

842. Ceramide-2 synthase (24C) (CERS224_no_2_fwd)
   Tetracosanoyl-CoA + Phytosphingosine → H+ + CoA + Phytoceramide(C18:C24)  (cytoplasm)
   Genes: PAS_chr2-2_0193

843. Ceramidase (cer2_24) (CERASE224_no_2_fwd)
   H2O + Phytoceramide(C18:C24) → tetracosanoate + Phytosphingosine  (cytoplasm)
   Genes: PAS_c034_0025

844. sphingolipid long chain base kinase (phytosphingosine) (SLCBK2_no_1_fwd)
   ATP + Phytosphingosine → H+ + ADP + Phytosphingosine 1-phosphate  (cytoplasm)
   Genes: PAS_chr3_0399

845. phytosphingosine phosphate lyase (PSPHPL_no_1_fwd)
   Phytosphingosine 1-phosphate → Ethanolamine phosphate + 2-Hydroxy-hexadecanal  (cytoplasm)
   Genes: PAS_chr4_0598

846. fatty-acid--CoA ligase (FACOAL240_no_1_fwd)
   ATP + CoA + tetracosanoate → Diphosphate + AMP + Tetracosanoyl-CoA  (cytoplasm)
   Genes: PAS_chr2-1_0785

847. tetracosanoyl-CoA:malonyl-CoA C-acyltransferase (FAE1_26_no_1_fwd)
   Malonyl-CoA + Tetracosanoyl-CoA → CO2 + CoA + 3-Oxohexacosyl-CoA  (cytoplasm)
   Genes: PAS_chr3_0236

848. 3-hexacosanoyl-CoA reductase (FAE2_26_no_1_fwd)
   H+ + NADPH + 3-Oxohexacosyl-CoA → NADP + (S)-3-Hydroxyhexacosyl-CoA  (cytoplasm)
   Genes: PAS_chr4_0368

849. 3-Hydroxyhexacosanoyl-CoA dehydrogenase (FAE3_26_no_1_fwd)
   (S)-3-Hydroxyhexacosyl-CoA → H2O + trans-hexacosa-2-enoyl-CoA  (cytoplasm)
   Genes: PAS_chr3_0222

850. (2E)-hexacosanoyl-CoA reductase (FAE4_26_no_1_fwd)
   H+ + NADPH + trans-hexacosa-2-enoyl-CoA → NADP + Hexacosanoyl-CoA  (cytoplasm)
   Genes: PAS_chr4_0780

851. fatty-acid--CoA ligase (FACOAL240_no_2_fwd)
   ATP + CoA + tetracosanoate → Diphosphate + AMP + Tetracosanoyl-CoA  (cytoplasm)
   Genes: PAS_chr4_0352

852. fatty-acid--CoA ligase (FACOAL240_no_3_fwd)
   ATP + CoA + tetracosanoate → Diphosphate + AMP + Tetracosanoyl-CoA  (cytoplasm)
   Genes: PAS_chr1-4_0080

853. Mannose-inositol phosphorylceramide, ceramide-2 (24C) phospholipase C (MIPC224PLC_PP_no_1_fwd)
   H2O + mannose-inositol phosphorylceramide, ceramide-2 (24C), yeast-specific → H+ + Phytoceramide(C18:C24) + mannose-1D-myo-Inositol 1-phosphate  (cytoplasm)
   Genes: PAS_chr4_0866

854. inositol phosphorylceramide, ceramide-2 (24C) phospholipase C (IPC224PLC_PP_no_1_fwd)
   H2O + Inositol phosphorylceramide, ceramide-2 (24C), yeast-specific → H+ + 1D-myo-Inositol 1-phosphate + Phytoceramide(C18:C24)  (cytoplasm)
   Genes: PAS_chr4_0866

855. Mannose-inositol phosphorylceramide, ceramide-2 (26C) phospholipase C (MIPC226PLC_PP_no_1_fwd)
   H2O + mannose-inositol phosphorylceramide, ceramide-2 (26C), yeast-specific → H+ + Phytoceramide(C18:C26) + mannose-1D-myo-Inositol 1-phosphate  (cytoplasm)
   Genes: PAS_chr4_0866

856. inositol phosphorylceramide, ceramide-2 (26C) phospholipase C (IPC226PLC_PP_no_1_fwd)
   H2O + Inositol phosphorylceramide, ceramide-2 (26C), yeast-specific → H+ + 1D-myo-Inositol 1-phosphate + Phytoceramide(C18:C26)  (cytoplasm)
   Genes: PAS_chr4_0866

857. Phytosphingosine synthesis (PSPHS_no_1_fwd)
   H+ + Oxygen + NADPH + Sphinganine → H2O + NADP + Phytosphingosine  (cytoplasm)
   Genes: PAS_chr3_0425

858. sphingolipid long chain base kinase (sphinganine) (SLCBK1_no_1_fwd)
   ATP + Sphinganine → H+ + ADP + Sphinganine 1-phosphate  (cytoplasm)
   Genes: PAS_chr3_0399

859. sphinganine phosphate lyase (SPHPL_no_1_fwd)
   Sphinganine 1-phosphate → Ethanolamine phosphate + Hexadecanal  (cytoplasm)
   Genes: PAS_chr4_0598

860. hexadecanal:NADP+ delta2-oxidoreductase (HXDCEALR_no_1_rvs)
   NADP + Hexadecanal → H+ + NADPH + Hexadecenal  (cytoplasm)
   Genes: PAS_chr2-1_0072

861. hexadecanal:NADP+ delta2-oxidoreductase (HXDCEALR_no_1_fwd)
   H+ + NADPH + Hexadecenal → NADP + Hexadecanal  (cytoplasm)
   Genes: PAS_chr2-1_0072

862. Palmitaldehyde:NAD+ oxidoreductase (HXDCALOR_no_1_fwd)
   H2O + NAD+ + Hexadecanal → 2 H+ + NADH + Hexadecanoate  (cytoplasm)
   Genes: PAS_chr1-4_0064

863. Ceramide-1 hydroxylase (26C) (CERH126_no_1_fwd)
   H+ + Oxygen + NADPH + Ceramide-1 (Sphinganine:n-C26:0) → H2O + NADP + Phytoceramide(C18:C26)  (cytoplasm)
   Genes: PAS_chr3_0425

864. Ceramide-2' synthase (26C) (CERS2d26_no_1_fwd)
   H+ + Oxygen + NADPH + Ceramide-1 (Sphinganine:n-C26:0) → H2O + NADP + Ceramide-2' (Sphinganine:n-C26:0OH)  (cytoplasm)
   Genes: PAS_chr3_0535

865. Inositol phosphorylceramide synthase (ceramide-1, 26C), yeast-specific (IPCS126_PP_no_1_fwd)
   Ceramide-1 (Sphinganine:n-C26:0) + phosphatidyl-1D-myo-inositol, yeast-specific → 1,2-Diacylglycerol, yeast-specific + Inositol phosphorylceramide, ceramide-1 (26C), yeast-specific  (cytoplasm)
   Genes: PAS_chr2-2_0330

866. mannose-inositol phosphorylceramide synthase (ceramide-1, 26C), yeast-specific (MIPCS126_SC_no_1_fwd)
   GDP-D-mannose + Inositol phosphorylceramide, ceramide-1 (26C), yeast-specific → H+ + GDP + mannose-inositol phosphorylceramide, ceramide-1 (26C), yeast-specific  (cytoplasm)
   Genes: PAS_chr1-3_0218

867. mannose-(inositol-P)2-ceramide synthase (ceramide-1, 26C), yeast-specific (MIP2CS126_PP_no_1_fwd)
   phosphatidyl-1D-myo-inositol, yeast-specific + mannose-inositol phosphorylceramide, ceramide-1 (26C), yeast-specific → 1,2-Diacylglycerol, yeast-specific + mannose-(inositol-P)2-ceramide, ceramide-1 (26C), yeast-specific  (cytoplasm)
   Genes: PAS_chr3_0735

868. Mannose-(inositol-P)2-ceramide, ceramide-1 (26C) phospholipase C (MIP2C126PLC_PP_no_1_fwd)
   H2O + mannose-(inositol-P)2-ceramide, ceramide-1 (26C), yeast-specific → H+ + Ceramide-1 (Sphinganine:n-C26:0) + Mannose-(inositol-P)2  (cytoplasm)
   Genes: PAS_chr4_0866

869. Mannose-inositol phosphorylceramide, ceramide-1 (26C) phospholipase C (MIPC126PLC_PP_no_1_fwd)
   H2O + mannose-inositol phosphorylceramide, ceramide-1 (26C), yeast-specific → H+ + Ceramide-1 (Sphinganine:n-C26:0) + mannose-1D-myo-Inositol 1-phosphate  (cytoplasm)
   Genes: PAS_chr4_0866

870. inositol phosphorylceramide, ceramide-1 (26C) phospholipase C (IPC126PLC_PP_no_1_fwd)
   H2O + Inositol phosphorylceramide, ceramide-1 (26C), yeast-specific → H+ + 1D-myo-Inositol 1-phosphate + Ceramide-1 (Sphinganine:n-C26:0)  (cytoplasm)
   Genes: PAS_chr4_0866

871. Ceramide-1 hydroxylase (24C) (CERH124_no_1_fwd)
   H+ + Oxygen + NADPH + Ceramide-1 (Sphinganine:n-C24:0) → H2O + NADP + Phytoceramide(C18:C24)  (cytoplasm)
   Genes: PAS_chr3_0425

872. Ceramide-2' synthase (24C) (CERS2d24_no_1_fwd)
   H+ + Oxygen + NADPH + Ceramide-1 (Sphinganine:n-C24:0) → H2O + NADP + Ceramide-2' (Sphinganine:n-C24:0OH)  (cytoplasm)
   Genes: PAS_chr3_0535

873. Inositol phosphorylceramide synthase (ceramide-1, 24C), yeast-specific (IPCS124_PP_no_1_fwd)
   Ceramide-1 (Sphinganine:n-C24:0) + phosphatidyl-1D-myo-inositol, yeast-specific → 1,2-Diacylglycerol, yeast-specific + Inositol phosphorylceramide, ceramide-1 (24C), yeast-specific  (cytoplasm)
   Genes: PAS_chr2-2_0330

874. mannose-inositiol phophorylceramide synthase (ceramide-1, 24C), yeast-specific (MIPCS124_SC_no_1_fwd)
   GDP-D-mannose + Inositol phosphorylceramide, ceramide-1 (24C), yeast-specific → H+ + GDP + mannose-inositol phosphorylceramide, ceramide-1 (24C), yeast-specific  (cytoplasm)
   Genes: PAS_chr1-3_0218

875. mannose-(inositol-P)2-ceramide synthase (ceramide-1, 24C), yeast-specific (MIP2CS124_PP_no_1_fwd)
   phosphatidyl-1D-myo-inositol, yeast-specific + mannose-inositol phosphorylceramide, ceramide-1 (24C), yeast-specific → 1,2-Diacylglycerol, yeast-specific + mannose-(inositol-P)2-ceramide, ceramide-1 (24C), yeast-specific  (cytoplasm)
   Genes: PAS_chr3_0735

876. Mannose-(inositol-P)2-ceramide, ceramide-1 (24C) phospholipase C (MIP2C124PLC_PP_no_1_fwd)
   H2O + mannose-(inositol-P)2-ceramide, ceramide-1 (24C), yeast-specific → H+ + Ceramide-1 (Sphinganine:n-C24:0) + Mannose-(inositol-P)2  (cytoplasm)
   Genes: PAS_chr4_0866

877. Mannose-inositol phosphorylceramide, ceramide-1 (24C) phospholipase C (MIPC124PLC_PP_no_1_fwd)
   H2O + mannose-inositol phosphorylceramide, ceramide-1 (24C), yeast-specific → H+ + Ceramide-1 (Sphinganine:n-C24:0) + mannose-1D-myo-Inositol 1-phosphate  (cytoplasm)
   Genes: PAS_chr4_0866

878. inositol phosphorylceramide, ceramide-1 (24C) phospholipase C (IPC124PLC_PP_no_1_fwd)
   H2O + Inositol phosphorylceramide, ceramide-1 (24C), yeast-specific → H+ + 1D-myo-Inositol 1-phosphate + Ceramide-1 (Sphinganine:n-C24:0)  (cytoplasm)
   Genes: PAS_chr4_0866

879. Docosanoyl-CoA:malonyl-CoA C-acyltransferase (FAE1_24_no_2_fwd)
   Malonyl-CoA + Docosanoyl-CoA → CO2 + CoA + 3-oxotetracosanoyl-CoA  (cytoplasm)
   Genes: PAS_chr3_0236

880. Docosanoyl-CoA:malonyl-CoA C-acyltransferase (FAE1_24_no_3_fwd)
   Malonyl-CoA + Docosanoyl-CoA → CO2 + CoA + 3-oxotetracosanoyl-CoA  (cytoplasm)
   Genes: PAS_chr3_1250

881. Eicosanoyl-CoA:malonyl-CoA C-acyltransferase (FAE1_22_no_2_fwd)
   Malonyl-CoA + Eicosanoyl-CoA → CO2 + CoA + 3-oxodocosanoyl-CoA  (cytoplasm)
   Genes: PAS_chr3_0236

882. Eicosanoyl-CoA:malonyl-CoA C-acyltransferase (FAE1_22_no_3_fwd)
   Malonyl-CoA + Eicosanoyl-CoA → CO2 + CoA + 3-oxodocosanoyl-CoA  (cytoplasm)
   Genes: PAS_chr3_1250

883. fatty-acid--CoA ligase (octadecanoate) (FACOAL180_no_3_fwd)
   ATP + CoA + octadecanoate → Diphosphate + AMP + Stearoyl-CoA  (cytoplasm)
   Genes: PAS_chr1-4_0080

884. Octadecanal:NAD+ oxidoreductase (ODCALOR_no_1_rvs)
   2 H+ + NADH + octadecanoate → H2O + NAD+ + Octadecanal  (cytoplasm)
   Genes: PAS_chr1-4_0064

885. Octadecanal:NAD+ oxidoreductase (ODCALOR_no_1_fwd)
   H2O + NAD+ + Octadecanal → 2 H+ + NADH + octadecanoate  (cytoplasm)
   Genes: PAS_chr1-4_0064

886. Ceramidase (cer1_18) (CERASE118_no_2_fwd)
   H2O + Ceramide-1 (Sphinganine:n-C18:0) → octadecanoate + Sphinganine  (cytoplasm)
   Genes: PAS_c034_0025

887. Ceramide delta-4 desaturase (C18:0) (CER4DS18_no_1_fwd)
   NADP + Ceramide-1 (Sphinganine:n-C18:0) → H+ + NADPH + Ceramide-1 (Sphinganine:n-C18:1)  (cytoplasm)
   Genes: PAS_chr3_0939

888. Ceramidase (cer18d4) (CERASE18d4_no_1_fwd)
   H2O + Ceramide-1 (Sphinganine:n-C18:1) → octadecanoate + sphingosine  (cytoplasm)
   Genes: PAS_chr2-2_0252

889. Sphingosine kinase (SPHK21c_no_1_fwd)
   ATP + sphingosine → H+ + ADP + sphingosine 1-phosphate  (cytoplasm)
   Genes: PAS_chr3_0399

890. Sphingosine phosphate lyase (SGPL12_no_1_fwd)
   sphingosine 1-phosphate → Ethanolamine phosphate + Hexadecenal  (cytoplasm)
   Genes: PAS_chr4_0598

891. Ceramidase (cer18d4) (CERASE18d4_no_2_fwd)
   H2O + Ceramide-1 (Sphinganine:n-C18:1) → octadecanoate + sphingosine  (cytoplasm)
   Genes: PAS_c034_0025

892. Ceramide delta-8 desaturase (C18:1) (CER8DS18_no_1_fwd)
   NADP + Ceramide-1 (Sphinganine:n-C18:1) → H+ + NADPH + Ceramide-1 (Sphinganine:n-C18:2)  (cytoplasm)
   Genes: PAS_chr1-1_0013

893. Ceramide-2' synthase (18C) (CERS2d18_no_1_fwd)
   H+ + Oxygen + NADPH + Ceramide-1 (Sphinganine:n-C18:0) → H2O + NADP + Ceramide-2' (Sphinganine:n-C18:0OH)  (cytoplasm)
   Genes: PAS_chr3_0535

894. Glucoceramide synthase (C18OH:0) (GLCCERS18_no_1_fwd)
   UDP-glucose + Ceramide-2' (Sphinganine:n-C18:0OH) → H+ + UDP + Glucosylceramide (18:0;2/18:0;1)  (cytoplasm)
   Genes: PAS_chr3_0357

895. Average glucoceramide (GLCCERavg)
   0.05929 Glucosylceramide (18:2;2/16:0;1) + 0.05758 Glucosylceramide (19:2;2/16:0;1) + 0.02209 Glucosylceramide (18:0;2/18:0;1) + 0.03422 Glucosylceramide (18:1;2/18:0;1) + 0.22541 Glucosylceramide (18:2;2/18:0;1) + 0.60141 Glucosylceramide (19:2;2/18:0;1) → Average glucosylceramide  (cytoplasm)

896. Ceramide delta-4 desaturase (C18OH) (CER4DS2d18_no_1_fwd)
   NADP + Ceramide-2' (Sphinganine:n-C18:0OH) → H+ + NADPH + Ceramide-2' (Sphinganine:n-C18:1OH)  (cytoplasm)
   Genes: PAS_chr3_0939

897. Glucoceramide synthase (C18OH:1) (GLCCERS18d4_no_1_fwd)
   UDP-glucose + Ceramide-2' (Sphinganine:n-C18:1OH) → H+ + UDP + Glucosylceramide (18:1;2/18:0;1)  (cytoplasm)
   Genes: PAS_chr3_0357

898. Ceramide delta-8 desaturase (C18OH:1) (CER8DS2d18_no_1_fwd)
   NADP + Ceramide-2' (Sphinganine:n-C18:1OH) → H+ + NADPH + Ceramide-2' (Sphinganine:n-C18:2OH)  (cytoplasm)
   Genes: PAS_chr1-1_0013

899. Glucoceramide synthase (C18OH:2) (GLCCERS18d8_no_1_fwd)
   UDP-glucose + Ceramide-2' (Sphinganine:n-C18:2OH) → H+ + UDP + Glucosylceramide (18:2;2/18:0;1)  (cytoplasm)
   Genes: PAS_chr3_0357

900. Inositol phosphorylceramide synthase (ceramide-1, 18C), yeast-specific (IPCS118_PP_no_1_fwd)
   Ceramide-1 (Sphinganine:n-C18:0) + phosphatidyl-1D-myo-inositol, yeast-specific → 1,2-Diacylglycerol, yeast-specific + Inositol phosphorylceramide, ceramide-1 (18C), yeast-specific  (cytoplasm)
   Genes: PAS_chr2-2_0330

901. inositol phosphorylceramide, ceramide-1 (18C) phospholipase C (IPC118PLC_PP_no_1_fwd)
   H2O + Inositol phosphorylceramide, ceramide-1 (18C), yeast-specific → H+ + 1D-myo-Inositol 1-phosphate + Ceramide-1 (Sphinganine:n-C18:0)  (cytoplasm)
   Genes: PAS_chr4_0866

902. palmitoyl-CoA:malonyl-CoA C-acyltransferase (FAE1_18_no_1_fwd)
   Malonyl-CoA + Palmitoyl-CoA → CO2 + CoA + 3-Oxooctadecanoyl-CoA  (cytoplasm)
   Genes: PAS_chr3_0602

903. 3-octadecanoyl-CoA reductase (FAE2_18_no_1_fwd)
   H+ + NADPH + 3-Oxooctadecanoyl-CoA → NADP + 3-Hydroxyoctadecanoyl-CoA  (cytoplasm)
   Genes: PAS_chr4_0368

904. 3-Hydroxyoctadecanoyl-CoA dehydrogenase (FAE3_18_no_1_fwd)
   3-Hydroxyoctadecanoyl-CoA → H2O + trans-Octadec-2-enoyl-CoA  (cytoplasm)
   Genes: PAS_chr3_0222

905. (2E)-octadecanoyl-CoA reductase (FAE4_18_no_1_fwd)
   H+ + NADPH + trans-Octadec-2-enoyl-CoA → NADP + Stearoyl-CoA  (cytoplasm)
   Genes: PAS_chr4_0780

906. Ceramide delta-4 desaturase (C16:0) (CER4DS16_no_1_fwd)
   NADP + Ceramide-1 (Sphinganine:n-C16:0) → H+ + NADPH + Ceramide-1 (Sphinganine:n-C16:1)  (cytoplasm)
   Genes: PAS_chr3_0939

907. Ceramidase (cer16d4) (CERASE16d4_no_1_fwd)
   H2O + Ceramide-1 (Sphinganine:n-C16:1) → Hexadecanoate + sphingosine  (cytoplasm)
   Genes: PAS_chr2-2_0252

908. Ceramidase (cer16d4) (CERASE16d4_no_2_fwd)
   H2O + Ceramide-1 (Sphinganine:n-C16:1) → Hexadecanoate + sphingosine  (cytoplasm)
   Genes: PAS_c034_0025

909. Ceramide delta-8 desaturase (C16:1) (CER8DS16_no_1_fwd)
   NADP + Ceramide-1 (Sphinganine:n-C16:1) → H+ + NADPH + Ceramide-1 (Sphinganine:n-C16:2)  (cytoplasm)
   Genes: PAS_chr1-1_0013

910. Ceramide-2' synthase (16C) (CERS2d16_no_1_fwd)
   H+ + Oxygen + NADPH + Ceramide-1 (Sphinganine:n-C16:0) → H2O + NADP + Ceramide-2' (Sphinganine:n-C16:0OH)  (cytoplasm)
   Genes: PAS_chr3_0535

911. Ceramide delta-4 desaturase (C16OH) (CER4DS2d16_no_1_fwd)
   NADP + Ceramide-2' (Sphinganine:n-C16:0OH) → H+ + NADPH + Ceramide-2' (Sphinganine:n-C16:1OH)  (cytoplasm)
   Genes: PAS_chr3_0939

912. Glucoceramide synthase (C16OH:1) (GLCCERS16d4_no_1_fwd)
   UDP-glucose + Ceramide-2' (Sphinganine:n-C16:1OH) → H+ + UDP + Glucosylceramide (18:1;2/16:0;1)  (cytoplasm)
   Genes: PAS_chr3_0357

913. Ceramide delta-8 desaturase (C16OH:1) (CER8DS2d16_no_1_fwd)
   NADP + Ceramide-2' (Sphinganine:n-C16:1OH) → H+ + NADPH + Ceramide-2' (Sphinganine:n-C16:2OH)  (cytoplasm)
   Genes: PAS_chr1-1_0013

914. Glucoceramide synthase (C16OH:2) (GLCCERS16d8_no_1_fwd)
   UDP-glucose + Ceramide-2' (Sphinganine:n-C16:2OH) → H+ + UDP + Glucosylceramide (18:2;2/16:0;1)  (cytoplasm)
   Genes: PAS_chr3_0357

915. phosphatidylinositol N-acetylglucosaminyltransferase (PIACGT_no_1_fwd)
   UDP-N-acetyl-D-glucosamine + phosphatidyl-1D-myo-inositol, yeast-specific → H+ + UDP + N-Acetyl-D-glucosaminylphosphatidylinositol  (cytoplasm)
   Genes: PAS_chr2-1_0303

916. N-acetylglucosaminylphosphatidylinositol deacetylase (ACGPID_no_1_fwd)
   H2O + N-Acetyl-D-glucosaminylphosphatidylinositol → Acetate + D-glucosaminylphosphatidylinositol  (cytoplasm)
   Genes: PAS_chr1-1_0044

917. phosphatidylinositol N-acetylglucosaminyltransferase (PIACGT_no_1_rvs)
   H+ + UDP + N-Acetyl-D-glucosaminylphosphatidylinositol → UDP-N-acetyl-D-glucosamine + phosphatidyl-1D-myo-inositol, yeast-specific  (cytoplasm)
   Genes: PAS_chr2-1_0303

918. phosphatidylinositol N-acetylglucosaminyltransferase (PIACGT_no_2_fwd)
   UDP-N-acetyl-D-glucosamine + phosphatidyl-1D-myo-inositol, yeast-specific → H+ + UDP + N-Acetyl-D-glucosaminylphosphatidylinositol  (cytoplasm)
   Genes: PAS_chr1-4_0470

919. phosphatidylinositol N-acetylglucosaminyltransferase (PIACGT_no_2_rvs)
   H+ + UDP + N-Acetyl-D-glucosaminylphosphatidylinositol → UDP-N-acetyl-D-glucosamine + phosphatidyl-1D-myo-inositol, yeast-specific  (cytoplasm)
   Genes: PAS_chr1-4_0470

920. phosphatidylinositol phospholipase C (PIPLC_no_1_fwd)
   H2O + phosphatidyl-1D-myo-inositol, yeast-specific → H+ + 1D-myo-Inositol 1-phosphate + 1,2-Diacylglycerol, yeast-specific  (cytoplasm)
   Genes: PAS_chr4_0907

921. 1-phosphatidylinositol 3-kinase, yeast-specific (PIN3K_PP_no_1_fwd)
   ATP + phosphatidyl-1D-myo-inositol, yeast-specific → H+ + ADP + 1-Phosphatidyl-1D-myo-inositol 3-phosphate  (cytoplasm)
   Genes: PAS_chr2-1_0557

922. phosphatidylinositol-3-phosphate 4-kinase, yeast-specific (PI3P4K_PP)
   ATP + 1-Phosphatidyl-1D-myo-inositol 3-phosphate → H+ + ADP + phosphatidyl-1D-myo-inositol 3,4-bisphosphate, yeast-specific  (cytoplasm)

923. 1-phosphatidylinositol-3,5-bisphosphate 5-phosphatase, yeast-specific (PI34BP4P_PP_no_1_fwd)
   H2O + phosphatidyl-1D-myo-inositol 3,4-bisphosphate, yeast-specific → Phosphate + 1-Phosphatidyl-1D-myo-inositol 3-phosphate  (cytoplasm)
   Genes: PAS_chr1-4_0617

924. phosphatidylinositol-3-phosphate 5-kinase, yeast-specfic (PI3P5K_PP_no_1_fwd)
   ATP + 1-Phosphatidyl-1D-myo-inositol 3-phosphate → H+ + ADP + 1-Phosphatidyl-1D-myo-inositol 3,5-bisphosphate  (cytoplasm)
   Genes: PAS_chr2-2_0402

925. 1-phosphatidylinositol-3,5-bisphosphate 5-phosphatase, yeast-specific (PI35BP5P_PP_no_1_fwd)
   H2O + 1-Phosphatidyl-1D-myo-inositol 3,5-bisphosphate → Phosphate + 1-Phosphatidyl-1D-myo-inositol 3-phosphate  (cytoplasm)
   Genes: PAS_chr1-4_0617

926. inositol-1,3-bisphosphate 3-phosphatase (MI13PP_no_1_fwd)
   H2O + 1-Phosphatidyl-1D-myo-inositol 3-phosphate → Phosphate + phosphatidyl-1D-myo-inositol, yeast-specific  (cytoplasm)
   Genes: PAS_chr3_0354

927. 1-phosphatidylinositol 3-kinase, yeast-specific (PIN3K_PP_no_2_fwd)
   ATP + phosphatidyl-1D-myo-inositol, yeast-specific → H+ + ADP + 1-Phosphatidyl-1D-myo-inositol 3-phosphate  (cytoplasm)
   Genes: PAS_chr4_0478

928. phosphatidylinositol 4-kinase, yeast-specific (PIN4K_PP_no_1_fwd)
   ATP + phosphatidyl-1D-myo-inositol, yeast-specific → H+ + ADP + 1-Phosphatidyl-1D-myo-inositol 4-phosphate  (cytoplasm)
   Genes: PAS_chr1-4_0380

929. phosphatidylinositol-4-phosphate 4-phosphatase (PI4PP_no_1_fwd)
   H2O + 1-Phosphatidyl-1D-myo-inositol 4-phosphate → Phosphate + phosphatidyl-1D-myo-inositol, yeast-specific  (cytoplasm)
   Genes: PAS_chr1-4_0617

930. phosphatidylinositol 4-kinase, yeast-specific (PIN4K_PP_no_2_fwd)
   ATP + phosphatidyl-1D-myo-inositol, yeast-specific → H+ + ADP + 1-Phosphatidyl-1D-myo-inositol 4-phosphate  (cytoplasm)
   Genes: PAS_chr1-3_0100

931. phosphatidylinositol-4-phosphate 5-kinase, yeast-specfic (PI4P5K_PP_no_1_fwd)
   ATP + 1-Phosphatidyl-1D-myo-inositol 4-phosphate → H+ + ADP + 1-Phosphatidyl-D-myo-inositol 4,5-bisphosphate, yeast-specific  (cytoplasm)
   Genes: PAS_chr1-1_0457

932. 1-phosphatidylinositol-4,5-bisphosphate phosphodiesterase, yeast-specific (PI45BPP_PP_no_1_fwd)
   H2O + 1-Phosphatidyl-D-myo-inositol 4,5-bisphosphate, yeast-specific → H+ + 1,2-Diacylglycerol, yeast-specific + 1D-myo-Inositol 1,4,5-trisphosphate  (cytoplasm)
   Genes: PAS_chr4_0700

933. ATP:1D-myo-inositol-1,4,5-trisphosphate 6-phosphotransferase (MI145P6Kc_no_1_fwd)
   ATP + 1D-myo-Inositol 1,4,5-trisphosphate → H+ + ADP + 1D-myo-Inositol 1,4,5,6-tetrakisphosphate  (cytoplasm)
   Genes: PAS_chr1-4_0293

934. 1D-myo-Inositol 1,4,5,6-tetrakisphosphate (PI1456PP_no_1_fwd)
   H2O + 1D-myo-Inositol 1,4,5,6-tetrakisphosphate → Phosphate + 1D-myo-Inositol 1,4,5-trisphosphate  (cytoplasm)
   Genes: PAS_chr1-4_0617

935. inositol-1,4,5-trisphosphate 5-phosphatase (MI145PP_no_1_fwd)
   H2O + 1D-myo-Inositol 1,4,5-trisphosphate → Phosphate + 1D-myo-Inositol 1,4-bisphosphate  (cytoplasm)
   Genes: PAS_chr2-1_0178

936. inositol-1,4,5-trisphosphate 5-phosphatase (MI145PP_no_2_fwd)
   H2O + 1D-myo-Inositol 1,4,5-trisphosphate → Phosphate + 1D-myo-Inositol 1,4-bisphosphate  (cytoplasm)
   Genes: PAS_chr2-1_0178

937. inositol-1,4,5-trisphosphate 5-phosphatase (MI145PP_no_3_fwd)
   H2O + 1D-myo-Inositol 1,4,5-trisphosphate → Phosphate + 1D-myo-Inositol 1,4-bisphosphate  (cytoplasm)
   Genes: PAS_chr2-1_0424

938. inositol-1,4,5-trisphosphate 5-phosphatase (MI145PP_no_4_fwd)
   H2O + 1D-myo-Inositol 1,4,5-trisphosphate → Phosphate + 1D-myo-Inositol 1,4-bisphosphate  (cytoplasm)
   Genes: PAS_chr3_0281

939. 1-phosphatidylinositol-4,5-bisphosphate 5-phosphatase, yeast-specific (PI45BP5P_no_1_fwd)
   H2O + 1-Phosphatidyl-D-myo-inositol 4,5-bisphosphate, yeast-specific → Phosphate + 1-Phosphatidyl-1D-myo-inositol 4-phosphate  (cytoplasm)
   Genes: PAS_chr1-3_0235

940. 1-phosphatidylinositol-4,5-bisphosphate 5-phosphatase, yeast-specific (PI45BP5P_no_2_fwd)
   H2O + 1-Phosphatidyl-D-myo-inositol 4,5-bisphosphate, yeast-specific → Phosphate + 1-Phosphatidyl-1D-myo-inositol 4-phosphate  (cytoplasm)
   Genes: PAS_chr2-1_0424

941. 1-phosphatidylinositol-4,5-bisphosphate 5-phosphatase, yeast-specific (PI45BP5P_no_3_fwd)
   H2O + 1-Phosphatidyl-D-myo-inositol 4,5-bisphosphate, yeast-specific → Phosphate + 1-Phosphatidyl-1D-myo-inositol 4-phosphate  (cytoplasm)
   Genes: PAS_chr2-1_0178

942. 1-phosphatidylinositol-3,5-bisphosphate 5-phosphatase, yeast-specific (PI35BP5P_PP_no_2_fwd)
   H2O + 1-Phosphatidyl-1D-myo-inositol 3,5-bisphosphate → Phosphate + 1-Phosphatidyl-1D-myo-inositol 3-phosphate  (cytoplasm)
   Genes: PAS_chr2-1_0178

943. 1-phosphatidylinositol-3,5-bisphosphate 5-phosphatase, yeast-specific (PI34BP4P_PP_no_2_fwd)
   H2O + phosphatidyl-1D-myo-inositol 3,4-bisphosphate, yeast-specific → Phosphate + 1-Phosphatidyl-1D-myo-inositol 3-phosphate  (cytoplasm)
   Genes: PAS_chr2-1_0178

944. ALG7 (GLCNACPT_no_1_fwd)
   UDP-N-acetyl-D-glucosamine + Dolichyl phosphate → UMP + N-Acetyl-D-glucosaminyldiphosphodolichol  (cytoplasm)
   Genes: PAS_chr2-1_0727

945. ALG13-ALG14 (GLCNACT_no_1_fwd)
   UDP-N-acetyl-D-glucosamine + N-Acetyl-D-glucosaminyldiphosphodolichol → H+ + UDP + N,N'-Chitobiosyldiphosphodolichol  (cytoplasm)
   Genes: PAS_chr3_0944

946. ALG1 (BDMT_no_1_fwd)
   GDP-D-mannose + N,N'-Chitobiosyldiphosphodolichol → H+ + GDP + beta-D-Mannosyldiacetylchitobiosyldiphosphodolichol  (cytoplasm)
   Genes: PAS_chr2-1_0759

947. ALG2 (G13MT_no_1_fwd)
   GDP-D-mannose + beta-D-Mannosyldiacetylchitobiosyldiphosphodolichol → H+ + GDP + alpha-D-mannosyl-beta-D-mannosyl-diacetylchitobiosyldiphosphodolichol  (cytoplasm)
   Genes: PAS_c121_0002

948. ALG2 (G16MT_no_1_fwd)
   GDP-D-mannose + alpha-D-mannosyl-beta-D-mannosyl-diacetylchitobiosyldiphosphodolichol → H+ + GDP + (alpha-D-mannosyl)2-beta-D-mannosyl-diacetylchitobiosyldiphosphodolichol  (cytoplasm)
   Genes: PAS_c121_0002

949. ALG11 (G12MT1_no_1_fwd)
   GDP-D-mannose + (alpha-D-mannosyl)2-beta-D-mannosyl-diacetylchitobiosyldiphosphodolichol → H+ + GDP + (alpha-D-mannosyl)3-beta-D-mannosyl-diacetylchitodiphosphodolichol  (cytoplasm)
   Genes: PAS_chr1-4_0417

950. ALG11 (G12MT2_no_1_fwd)
   GDP-D-mannose + (alpha-D-mannosyl)3-beta-D-mannosyl-diacetylchitodiphosphodolichol → H+ + GDP + (alpha-D-Mannosyl)4-beta-D-mannosyl-diacetylchitobiosyldiphosphodolichol  (cytoplasm)
   Genes: PAS_chr1-4_0417

951. ALG13-ALG14 (GLCNACT_no_2_fwd)
   UDP-N-acetyl-D-glucosamine + N-Acetyl-D-glucosaminyldiphosphodolichol → H+ + UDP + N,N'-Chitobiosyldiphosphodolichol  (cytoplasm)
   Genes: PAS_chr1-4_0448

952. chitin synthase (CHTNS_no_1_fwd)
   UDP-N-acetyl-D-glucosamine → H+ + UDP + Chitin (monomer)  (cytoplasm)
   Genes: PAS_chr1-1_0393

953. Carbohydrate composition (mmol/g) (CARBOHYDRATES)
   0.022 Trehalose + 0.205 Chitin (monomer) + 1.769 Glycogen + 3.065 1,3-beta-D-Glucan + 1.03 Mannan → Carbohydrates  (cytoplasm)

954. chitin deacetylase (CHTNDA_no_1_fwd)
   H2O + Chitin (monomer) → Acetate + Chitosan  (cytoplasm)
   Genes: PAS_chr1-1_0103

955. chitinase (CHTNASE_no_1_fwd)
   H2O + Chitin (monomer) → N-Acetyl-D-glucosamine  (cytoplasm)
   Genes: PAS_chr3_0107

956. chitin synthase (CHTNS_no_2_fwd)
   UDP-N-acetyl-D-glucosamine → H+ + UDP + Chitin (monomer)  (cytoplasm)
   Genes: PAS_chr2-2_0094

957. chitin synthase (CHTNS_no_3_fwd)
   UDP-N-acetyl-D-glucosamine → H+ + UDP + Chitin (monomer)  (cytoplasm)
   Genes: PAS_chr2-1_0065

958. UDP-N-acetylglucosamine diphosphorylase (UDPACGLP_no_1_rvs)
   Diphosphate + UDP-N-acetyl-D-glucosamine → H+ + UTP + N-Acetyl-D-glucosamine 1-phosphate  (cytoplasm)
   Genes: PAS_chr3_0676

959. phosphoacetylglucosamine mutase (ACGAMPM_no_1_rvs)
   N-Acetyl-D-glucosamine 1-phosphate → N-Acetyl-D-glucosamine 6-phosphate  (cytoplasm)
   Genes: PAS_chr1-1_0067

960. phosphoacetylglucosamine mutase (ACGAMPM_no_1_fwd)
   N-Acetyl-D-glucosamine 6-phosphate → N-Acetyl-D-glucosamine 1-phosphate  (cytoplasm)
   Genes: PAS_chr1-1_0067

961. UDP-N-acetylglucosamine diphosphorylase (UDPACGLP_no_1_fwd)
   H+ + UTP + N-Acetyl-D-glucosamine 1-phosphate → Diphosphate + UDP-N-acetyl-D-glucosamine  (cytoplasm)
   Genes: PAS_chr3_0676

962. nucleoside-triphosphatase (UTP) (NTP7_no_1_fwd)
   H2O + UTP → H+ + Phosphate + UDP  (cytoplasm)
   Genes: PAS_chr1-1_0063

963. mevalonate kinase (utp) (MEVK4_no_1_fwd)
   UTP + (R)-Mevalonate → H+ + UDP + (R)-5-Phosphomevalonate  (cytoplasm)
   Genes: PAS_chr1-3_0187

964. UTP:1-Phospho-alpha-D-galacturonate uridylyltransferase (GALURUT_no_1_rvs)
   H+ + UTP + 1-Phospho-alpha-D-galacturonate → Diphosphate + UDP-D-galacturonate  (cytoplasm)
   Genes: PAS_chr2-1_0512

965. UTP:1-Phospho-alpha-D-galacturonate uridylyltransferase (GALURUT_no_1_fwd)
   Diphosphate + UDP-D-galacturonate → H+ + UTP + 1-Phospho-alpha-D-galacturonate  (cytoplasm)
   Genes: PAS_chr2-1_0512

966. CTP synthase (NH3) (CTPS1_no_1_fwd)
   Ammonium + ATP + UTP → 2 H+ + Phosphate + ADP + CTP  (cytoplasm)
   Genes: PAS_chr4_0994

967. UTP-glucose-1-phosphate uridylyltransferase (GALU_no_1_fwd)
   H+ + UTP + alpha-D-Glucose 1-phosphate → Diphosphate + UDP-glucose  (cytoplasm)
   Genes: PAS_chr1-3_0122

968. Glucoceramide synthase (C16OH:2:9m) (GLCCERS16m9_no_1_fwd)
   UDP-glucose + Ceramide-2' (Sphinganine:n-C16OH:2:9-CH3) → H+ + UDP + Glucosylceramide (19:2;2/16:0;1)  (cytoplasm)
   Genes: PAS_chr3_0357

969. Glucoceramide synthase (C18OH:2:9m) (GLCCERS18m9_no_1_fwd)
   UDP-glucose + Ceramide-2' (Sphinganine:n-C18OH:2:9-CH3) → H+ + UDP + Glucosylceramide (19:2;2/18:0;1)  (cytoplasm)
   Genes: PAS_chr3_0357

970. UDPglucose 4-epimerase (udpg4e_no_1_fwd)
   UDP-glucose → UDPgalactose  (cytoplasm)
   Genes: AT250_GQ_6805214

971. UDPglucose 4-epimerase (udpg4e_no_1_rvs)
   UDPgalactose → UDP-glucose  (cytoplasm)
   Genes: AT250_GQ_6805214

972. 1,6-beta-glucan synthase (16GS_no_1_fwd)
   UDP-glucose → H+ + UDP + 1,6-beta-D-Glucan  (cytoplasm)
   Genes: PAS_chr4_0508

973. 1,6-beta-glucan synthase (16GS_no_2_fwd)
   UDP-glucose → H+ + UDP + 1,6-beta-D-Glucan  (cytoplasm)
   Genes: PAS_chr3_0929

974. 1,3-beta-glucan synthase (13GS_no_1_fwd)
   UDP-glucose → H+ + UDP + 1,3-beta-D-Glucan  (cytoplasm)
   Genes: PAS_chr3_0306

975. Endo-1,3-beta-glucan glucohydrase (13BGH_no_1_fwd)
   H2O + 1,3-beta-D-Glucan → D-Glucose  (cytoplasm)
   Genes: PAS_chr1-4_0082

976. D-Glucose 1-epimerase (GLCISO)
   D-Glucose ⇌ beta-D-Glucose  (cytoplasm)

977. beta-D-Glucose:NADP+ 1-oxoreductase (BDGLC1R)
   beta-D-Glucose + NADP → H+ + NADPH + D-Glucono-1,5-lactone  (cytoplasm)

978. D-sorbitol reductase (SBTR_no_1_fwd)
   H+ + D-Glucose + NADPH → NADP + D-Sorbitol  (cytoplasm)
   Genes: PAS_chr3_0744

979. D-sorbitol dehydrogenase (D-fructose producing) (SBTD_D2_no_1_fwd)
   NAD+ + D-Sorbitol → H+ + NADH + D-Fructose  (cytoplasm)
   Genes: PAS_chr1-1_0490

980. hexokinase (D-fructose:ATP) (HEX7_no_1_fwd)
   ATP + D-Fructose → H+ + ADP + D-Fructose 6-phosphate  (cytoplasm)
   Genes: PAS_chr3_1192

981. Glucose-6-phosphate isomerase (G6PI3_no_1_rvs)
   D-Fructose 6-phosphate → beta-D-glucose 6-phosphate  (cytoplasm)
   Genes: PAS_chr3_0456

982. Glucose-6-phosphate isomerase (G6PI_no_1_rvs)
   beta-D-glucose 6-phosphate → alpha-D-Glucose 6-phosphate  (cytoplasm)
   Genes: PAS_chr3_0456

983. Glucose-6-phosphate isomerase (G6PI_no_1_fwd)
   alpha-D-Glucose 6-phosphate → beta-D-glucose 6-phosphate  (cytoplasm)
   Genes: PAS_chr3_0456

984. Glucose-6-phosphate isomerase (G6PI_no_2_rvs)
   beta-D-glucose 6-phosphate → alpha-D-Glucose 6-phosphate  (cytoplasm)
   Genes: PAS_chr1-4_0042

985. Glucose-6-phosphate isomerase (G6PI_no_2_fwd)
   alpha-D-Glucose 6-phosphate → beta-D-glucose 6-phosphate  (cytoplasm)
   Genes: PAS_chr1-4_0042

986. Glucose-6-phosphate isomerase (G6PI3_no_1_fwd)
   beta-D-glucose 6-phosphate → D-Fructose 6-phosphate  (cytoplasm)
   Genes: PAS_chr3_0456

987. sorbitol-6-phosphate dehydrogenase (SBTPD_no_1_rvs)
   H+ + NADH + D-Fructose 6-phosphate → NAD+ + D-Sorbitol 6-phosphate  (cytoplasm)
   Genes: PAS_chr1-1_0490